faecalibacterium_taiwanense (brovolia/bacmodel): Entner-Doudoroff pathway III (semi-phosphorylative)
Organism: Faecalibacterium taiwanense
18 reactions and 9 genes.

1. 2-phospho-D-glycerate hydro-lyase (phosphoenolpyruvate-forming), EC 4.2.1.11
   2-Phospho-D-glycerate ⇌ H2O + Phosphoenolpyruvate  (cytosol)
   Genes: scaffold5_size311984_173

2. ATP:pyruvate 2-O-phosphotransferase, EC 2.7.1.40
   H+ + ADP + Phosphoenolpyruvate → Pyruvate + ATP  (cytosol)
   Genes: scaffold2_size492260_241

3. 2-dehydro-3-deoxy-D-galactonate-6-phosphate D-glyceraldehyde-3-phosphate-lyase (pyruvate-forming), EC 4.1.2.55, 4.1.2.14
   2-Dehydro-3-deoxy-D-galactonate 6-phosphate ⇌ Pyruvate + Glyceraldehyde3-phosphate  (cytosol)

4. 2-dehydro-3-deoxy-D-gluconate-6-phosphate D-glyceraldehyde-3-phosphate-lyase, EC 4.1.2.55, 4.1.2.14
   2-Keto-3-deoxy-6-phosphogluconate ⇌ Pyruvate + Glyceraldehyde3-phosphate  (cytosol)

5. D-4-Hydroxy-2-oxoglutarate glyoxylate-lyase, EC 4.1.1.112
   (2R)-2-hydroxy-4-oxopentanedioate ⇌ Pyruvate + Glyoxalate  (cytosol)
   Genes: scaffold2_size492260_151 or scaffold2_size492260_327 or scaffold3_size318724_37

6. D-glyceraldehyde 3-phosphate:NADP+ oxidoreductase, EC 1.2.1.9
   H2O + NADP + Glyceraldehyde3-phosphate → 2 H+ + NADPH + 3-Phosphoglycerate  (cytosol)

7. 2-Phospho-D-glycerate 2,3-phosphomutase, EC 5.4.2.12
   2-Phospho-D-glycerate ⇌ 3-Phosphoglycerate  (cytosol)
   Genes: scaffold1_size448814_361

8. GTP:pyruvate 2-O-phosphotransferase, EC 2.7.1.40
   H+ + Phosphoenolpyruvate + GDP → Pyruvate + GTP  (cytosol)
   Genes: scaffold2_size492260_241

9. CTP:pyruvate 2-O-phosphotransferase, EC 2.7.1.40
   H+ + Phosphoenolpyruvate + CDP → Pyruvate + CTP  (cytosol)
   Genes: scaffold2_size492260_241

10. UTP:pyruvate 2-O-phosphotransferase, EC 2.7.1.40
   H+ + UDP + Phosphoenolpyruvate → Pyruvate + UTP  (cytosol)
   Genes: scaffold2_size492260_241

11. ITP:pyruvate 2-O-phosphotransferase, EC 2.7.1.40
   H+ + Phosphoenolpyruvate + IDP → Pyruvate + ITP  (cytosol)
   Genes: scaffold2_size492260_241

12. dATP:pyruvate 2-O-phosphotransferase, EC 2.7.1.40
   H+ + Phosphoenolpyruvate + dADP → Pyruvate + dATP  (cytosol)
   Genes: scaffold2_size492260_241

13. dGTP:pyruvate 2-O-phosphotransferase, EC 2.7.1.40
   H+ + Phosphoenolpyruvate + dGDP → Pyruvate + dGTP  (cytosol)
   Genes: scaffold2_size492260_241

14. NTP:pyruvate O2-phosphotransferase, EC 2.7.1.40
   H+ + Phosphoenolpyruvate + NDP → Pyruvate + NTP  (cytosol)
   Genes: scaffold2_size492260_241

15. D-gluconate hydro-lyase (2-dehydro-3-deoxy-D-gluconate-forming), EC 4.2.1.140, 4.2.1.39
   GLCN → H2O + 2-keto-3-deoxygluconate  (cytosol)
   Genes: scaffold6_size222276_27

16. ATP:2-dehydro-3-deoxy-D-gluconate 6-phosphotransferase, EC 2.7.1.178, 2.7.1.45
   ATP + 2-keto-3-deoxygluconate → H+ + ADP + 2-Keto-3-deoxy-6-phosphogluconate  (cytosol)
   Genes: scaffold7_size177181_75 or scaffold8_size144476_57

17. ATP:2-dehydro-3-deoxy-D-gluconate 6-phosphotransferase, EC 2.7.1.178, 2.7.1.45
   ATP + 2-keto-3-deoxygluconate → H+ + ADP + 2-Dehydro-3-deoxy-D-galactonate 6-phosphate  (cytosol)
   Genes: scaffold7_size177181_75 or scaffold8_size144476_57

18. 3-Phospho-D-erythronate hydro-lyase, EC 4.2.1.11
   3-Phospho-D-erythronate ⇌ H2O + Phosphoenol-4-deoxy-3-tetrulosonate  (cytosol)
   Genes: scaffold5_size311984_173